De Novo Triacylglycerol Biosynthesis TG(18:0/18:3(9Z,12Z,15Z)/22:5(4Z,7Z,10Z,13Z,16Z)) (SMP0074671, PW075687)

Organism: Bos taurus
Category: Metabolite Pathway / Metabolic
Propagated by homology from SMP0018736

Summary:
A triglyceride (TG, triacylglycerol, TAG, or triacylglyceride) is an ester derived from glycerol and three fatty acids. Triglycerides are the main constituents of body fat in humans and other animals, as well as vegetable fat. They are also present in the blood to enable the bidirectional transference of adipose fat and blood glucose from the liver, and are a major component of human skin oils (Wikipedia). De novo biosynthesis of triglycerides is also known as the phosphatidic acid pathway, and it is mainly associated with the liver and adipose tissue. All membrane-localized enzymes are coloured dark green in the image. First, dihydroxyacetone phosphate (or glycerone phosphate) from glycolysis is used by the cytosolic enzyme glycerol-3-phosphate dehydrogenase [NAD(+)] to synthesize sn-glycerol 3-phosphate. Second, the mitochondrial outer membrane enzyme glycerol-3-phosphate acyltransferase esterifies an acyl-group to the sn-1 position of sn-glycerol 3-phosphate to form 1-acyl-sn-glycerol 3-phosphate (lysophosphatidic acid or LPA). The next three steps are localized to the endoplasmic reticulum membrane. The enzyme 1-acyl-sn-glycerol-3-phosphate acyltransferase converts LPA into phosphatidic acid (1,2-diacyl-sn-glycerol 3-phosphate) by esterifying an acyl-group to the sn-2 position of the glycerol backbone. Next, magnesium-dependent phosphatidate phosphatase catalyzes the conversion of phosphatidic acid into diacylglycerol. Last, the enzyme diacylglycerol O-acyltransferase synthesizes triacylglycerol from diacylglycerol and a fatty acyl-CoA.

Steps:
1. NADH + Dihydroxyacetone phosphate + Hydrogen Ion => NAD + Glycerol 3-phosphate; catalysed by Glycerol-3-phosphate dehydrogenase [NAD(+)], cytoplasmic (GPD1)
2. Stearoyl-CoA + Glycerol 3-phosphate => Coenzyme A + LPA(18:0/0:0); catalysed by Dihydroxyacetone phosphate acyltransferase (GNPAT)
3. Transport: LPA(18:0/0:0) [Mitochondrial Outer Membrane] => LPA(18:0/0:0) [Endoplasmic Reticulum Membrane]
4. LPA(18:0/0:0) + alpha-Linolenoyl-CoA => Coenzyme A + PA(18:0/18:3(9Z,12Z,15Z)); catalysed by 1-acyl-sn-glycerol-3-phosphate acyltransferase alpha (AGPAT1)
5. PA(18:0/18:3(9Z,12Z,15Z)) + Water => DG(18:0/18:3(9Z,12Z,15Z)/0:0) + Phosphate; catalysed by Lipin 1 (LPIN1)
6. DG(18:0/18:3(9Z,12Z,15Z)/0:0) + Osbondoyl-CoA => Coenzyme A + TG(18:0/18:3(9Z,12Z,15Z)/22:5(4Z,7Z,10Z,13Z,16Z)); catalysed by Diacylglycerol O-acyltransferase 1 (DGAT1)

Linked pathways:
Glycolysis via Dihydroxyacetone phosphate

Proteins:
Glycerol-3-phosphate dehydrogenase [NAD(+)], cytoplasmic (GPD1, Q5EA88); Dihydroxyacetone phosphate acyltransferase (GNPAT, A4IF87); Lipin 1 (LPIN1, E1BPE8); Diacylglycerol O-acyltransferase 1 (DGAT1, Q8MK44); 1-acyl-sn-glycerol-3-phosphate acyltransferase alpha (AGPAT1, Q95JH2)

Metabolites:
Coenzyme A; DG(18:0/18:3(9Z,12Z,15Z)/0:0); Dihydroxyacetone phosphate; Glycerol 3-phosphate; Hydrogen Ion; LPA(18:0/0:0); NAD; NADH; Osbondoyl-CoA; PA(18:0/18:3(9Z,12Z,15Z)); Phosphate; Stearoyl-CoA; TG(18:0/18:3(9Z,12Z,15Z)/22:5(4Z,7Z,10Z,13Z,16Z)); Water; alpha-Linolenoyl-CoA

References:
PMID 8944226, PMID 16305752, PMID 11860120, PMID 19393038, PMID 11827942, PMID 12077321